blankName (saracardoso/Metabolic_Models): Peptide metabolism (part 1 of 2)
Organism: Homo sapiens
242 reactions.

reaction | equation | compartment | EC | gene rule | PMID
Metabolism (Formation/Degradation) of AlaArgCys | 2 H2O + Alanyl-Arginyl-Cysteine -> alanine + arginine + cysteine | cytosol | - | - | - Closed in the default model.
Metabolism (Formation/Degradation) of ArgAlaAla | arginine + D-alanyl-D-alanine -> H2O + Arginyl-Alanyl-Alanine | cytosol | - | - | - Closed in the default model.
Metabolism (Formation/Degradation) of ArgGlyGly | arginine + Glycyl-Glycine -> H2O + Arginyl-Glycyl-Glycine | cytosol | - | - | - Closed in the default model.
Metabolism (Formation/Degradation) of CysGlnMet | 2 H2O + Cystyl-Glutaminyl-Methionine <-> cysteine + glutamine + methionine | cytosol | - | - | -
Metabolism (Formation/Degradation) of AlaArgGly | 2 H2O + Alanyl-Arginyl-Glycine -> alanine + arginine + glycine | cytosol | - | - | - Closed in the default model.
Metabolism (Formation/Degradation) of AlaAsnLeu | 2 H2O + Alanyl-Asparaginyl-Leucine -> alanine + asparagine + leucine | cytosol | - | - | - Closed in the default model.
Metabolism (Formation/Degradation) of AlaGlyLys | 2 H2O + Alanyl-Glycyl-Lysine -> alanine + glycine + lysine | cytosol | - | - | - Closed in the default model.
Metabolism (Formation/Degradation) of AlaHisAla | 2 H2O + Alanyl-Histidyl-Alanine -> 2 alanine + histidine | cytosol | - | - | - Closed in the default model.
Metabolism (Formation/Degradation) of AlaLysThr | 2 H2O + Alanyl-Lysine-Threonine -> alanine + lysine + threonine | cytosol | - | - | - Closed in the default model.
Metabolism (Formation/Degradation) of ArgAlaPhe | 2 H2O + Arginyl-Alanine-Phenylalanine -> alanine + arginine + phenylalanine | cytosol | - | - | - Closed in the default model.
Metabolism (Formation/Degradation) of ArgAlaThr | 2 H2O + Arginyl-Alanyl-Threonine -> alanine + arginine + threonine | cytosol | - | - | - Closed in the default model.
Metabolism (Formation/Degradation) of ArgArg | H2O + Arginyl-Arginine -> 2 arginine | cytosol | - | - | - Closed in the default model.
Metabolism (Formation/Degradation) of ArgArgLys | 2 H2O + Arginyl-Arginyl-Lysine -> 2 arginine + lysine | cytosol | - | - | - Closed in the default model.
Metabolism (Formation/Degradation) of ArgArgMet | 2 H2O + Arginyl-Arginyl-Metheonine -> 2 arginine + methionine | cytosol | - | - | - Closed in the default model.
Metabolism (Formation/Degradation) of ArgCysGly | 2 H2O + Arginyl-Cystinyl-Glycine -> arginine + cysteine + glycine | cytosol | - | - | - Closed in the default model.
Metabolism (Formation/Degradation) of ArgCysSer | 2 H2O + Arginyl-Cystinyl-Serine -> arginine + cysteine + serine | cytosol | - | - | - Closed in the default model.
Metabolism (Formation/Degradation) of ArgGluGlu | 2 H2O + Arginyl-Glutamyl-Glutamate -> arginine + 2 glutamate | cytosol | - | - | - Closed in the default model.
Metabolism (Formation/Degradation) of ArgGluPro | 2 H2O + Arginyl-Glutamyl-Proline -> arginine + glutamate + proline | cytosol | - | - | - Closed in the default model.
Metabolism (Formation/Degradation) of ArgHisThr | 2 H2O + Arginyl-Histidyl-Threonine -> arginine + histidine + threonine | cytosol | - | - | - Closed in the default model.
Metabolism (Formation/Degradation) of ArgLeuPhe | 2 H2O + Arginyl-Leucyl-Phenylalanine -> arginine + leucine + phenylalanine | cytosol | - | - | - Closed in the default model.
Metabolism (Formation/Degradation) of ArgLysAsp | 2 H2O + Arginyl-Lysyl-Aspartate -> arginine + aspartate + lysine | cytosol | - | - | - Closed in the default model.
Metabolism (Formation/Degradation) of ArgPheArg | 2 H2O + Arginyl-Phenylalanine-Arginine -> 2 arginine + phenylalanine | cytosol | - | - | - Closed in the default model.
Metabolism (Formation/Degradation) of ArgProMet | 2 H2O + Arginyl-Prolyl-Methionine -> arginine + methionine + proline | cytosol | - | - | - Closed in the default model.
Metabolism (Formation/Degradation) of ArgProThr | 2 H2O + Arginyl-Prolyl-Threonine -> arginine + proline + threonine | cytosol | - | - | - Closed in the default model.
Metabolism (Formation/Degradation) of ArgSerSer | 2 H2O + Arginyl-Seryl-Serine -> arginine + 2 serine | cytosol | - | - | - Closed in the default model.
Metabolism (Formation/Degradation) of ArgtyrVal | 2 H2O + Argtyrval -> arginine + tyrosine + valine | cytosol | - | - | - Closed in the default model.
Metabolism (Formation/Degradation) of ArgValCys | 2 H2O + Arginyl-Valyl-Cysteine -> arginine + cysteine + valine | cytosol | - | - | - Closed in the default model.
Metabolism (Formation/Degradation) of ArgValTrp | 2 H2O + Arginyl-Valyl-Tryptophan -> arginine + tryptophan + valine | cytosol | - | - | - Closed in the default model.
Metabolism (Formation/Degradation) of TrpGlyLeu | tryptophan + Glycylleucine -> H2O + Tryptophanyl-Glycyl-Leucine | cytosol | - | - | - Closed in the default model.
Metabolism (Formation/Degradation) of TrpGlyPhe | tryptophan + Glycyl-Phenylalanine -> H2O + Tryptophanyl-Glycyl-Phenylalanine | cytosol | - | - | - Closed in the default model.
Metabolism (Formation/Degradation) of TrpProGly | tryptophan + L-Prolinylglycine -> H+ + H2O + Tryptophanyl-Prolyl-Glycine | cytosol | - | - | - Closed in the default model.
Metabolism (Formation/Degradation) of AsnAsnArg | 2 H2O + Asparaginyl-Asparaginyl-Arginine -> arginine + 2 asparagine | cytosol | - | - | - Closed in the default model.
Metabolism (Formation/Degradation) of AsnCysCys | 2 H2O + Asparaginyl-Cysteinyl-Cysteine -> asparagine + 2 cysteine | cytosol | - | - | - Closed in the default model.
Metabolism (Formation/Degradation) of AsnMetPro | 2 H2O + Asparaginyl-Methionyl-Proline -> asparagine + methionine + proline | cytosol | - | - | - Closed in the default model.
Metabolism (Formation/Degradation) of AsnPheAsp | 2 H2O + Asparaginyl-Phenylalanyl-Aspartate -> asparagine + aspartate + phenylalanine | cytosol | - | - | - Closed in the default model.
Metabolism (Formation/Degradation) of AsnPheCys | 2 H2O + Asparaginyl-Phenylalanyl-Cysteine -> asparagine + cysteine + phenylalanine | cytosol | - | - | - Closed in the default model.
Metabolism (Formation/Degradation) of AsntyrGly | 2 H2O + Asparaginyl-Tyrosyl-Glycine -> asparagine + glycine + tyrosine | cytosol | - | - | - Closed in the default model.
Metabolism (Formation/Degradation) of AsntyrPhe | 2 H2O + Asparaginyl-Tyrosyl-Phenylalanine -> asparagine + phenylalanine + tyrosine | cytosol | - | - | - Closed in the default model.
Metabolism (Formation/Degradation) of AsntyrThr | 2 H2O + Asparaginyl-Tyrosyl-Threonine -> asparagine + threonine + tyrosine | cytosol | - | - | - Closed in the default model.
Metabolism (Formation/Degradation) of AspAlaArg | 2 H2O + Asparaginyl-Alanyl-Arginine -> alanine + arginine + aspartate | cytosol | - | - | - Closed in the default model.
Metabolism (Formation/Degradation) of AspAsnGlu | 2 H2O + Aspartyl-Asparaginyl-Glutamate -> asparagine + aspartate + glutamate | cytosol | - | - | - Closed in the default model.
Metabolism (Formation/Degradation) of AspGlu | H2O + Aspartyl-Glutamate -> aspartate + glutamate | cytosol | - | - | - Closed in the default model.
Metabolism (Formation/Degradation) of AspGluPro | 2 H2O + Aspartyl-Glutamyl-Proline -> aspartate + glutamate + proline | cytosol | - | - | - Closed in the default model.
Metabolism (Formation/Degradation) of AspGluTrp | 2 H2O + Aspartyl-Glutamyl-Tryptophan -> aspartate + glutamate + tryptophan | cytosol | - | - | - Closed in the default model.
Metabolism (Formation/Degradation) of AspHisCys | 2 H2O + Aspartyl-Histidyl-Cysteine -> aspartate + cysteine + histidine | cytosol | - | - | - Closed in the default model.
Metabolism (Formation/Degradation) of AspHisPro | 2 H2O + Aspartyl-Histidyl-Proline -> aspartate + histidine + proline | cytosol | - | - | - Closed in the default model.
Metabolism (Formation/Degradation) of AspLysGlu | 2 H2O + Aspartyl-Lysyl-Glutamate -> aspartate + glutamate + lysine | cytosol | - | - | - Closed in the default model.
Metabolism (Formation/Degradation) of AspLysHis | 2 H2O + Aspartyl-Lysyl-Histidine -> aspartate + histidine + lysine | cytosol | - | - | - Closed in the default model.
Metabolism (Formation/Degradation) of AspMetAsp | 2 H2O + Aspartyl-Methionyl-Aspartate -> 2 aspartate + methionine | cytosol | - | - | - Closed in the default model.
Metabolism (Formation/Degradation) of AspProLys | 2 H2O + Aspartyl-Prolyl-Lysine -> aspartate + lysine + proline | cytosol | - | - | - Closed in the default model.
Metabolism (Formation/Degradation) of AspValAsn | 2 H2O + Aspartyl-Valyl-Asparagine -> asparagine + aspartate + valine | cytosol | - | - | - Closed in the default model.
Metabolism (Formation/Degradation) of CysAsnMet | 2 H2O + Cystyl-Asparaginyl-Methionine -> asparagine + cysteine + methionine | cytosol | - | - | - Closed in the default model.
Metabolism (Formation/Degradation) of CysAspPhe | 2 H2O + Cystyl-Aspartyl-Phenylalanine -> aspartate + cysteine + phenylalanine | cytosol | - | - | - Closed in the default model.
Metabolism (Formation/Degradation) of CysCys | H2O + Cystyl-Cysteine -> 2 cysteine | cytosol | - | - | - Closed in the default model.
Metabolism (Formation/Degradation) of CysGluHis | 2 H2O + Cystyl-Glutamyl-Histidine -> cysteine + glutamate + histidine | cytosol | - | - | - Closed in the default model.
Metabolism (Formation/Degradation) of CysGluTrp | 2 H2O + Cystyl-Glutamyl-Tryptophan -> cysteine + glutamate + tryptophan | cytosol | - | - | - Closed in the default model.
Metabolism (Formation/Degradation) of CysLeuThr | 2 H2O + Cystyl-Leucyl-Threonine -> cysteine + leucine + threonine | cytosol | - | - | - Closed in the default model.
Metabolism (Formation/Degradation) of CysSerMet | 2 H2O + Cystyl-Seryl-Methionine -> cysteine + methionine + serine | cytosol | - | - | - Closed in the default model.
Metabolism (Formation/Degradation) of CystyrAsn | 2 H2O + Cystyl-Tyrosyl-Asparagine -> asparagine + cysteine + tyrosine | cytosol | - | - | - Closed in the default model.
Metabolism (Formation/Degradation) of GlnAsnGln | 2 H2O + Glutaminyl-Asparaginyl-Glutamine -> asparagine + 2 glutamine | cytosol | - | - | - Closed in the default model.
Metabolism (Formation/Degradation) of GlnHisHis | 2 H2O + Glutaminyl-Histidyl-Histidine -> glutamine + 2 histidine | cytosol | - | - | - Closed in the default model.
Metabolism (Formation/Degradation) of GlnHisLys | 2 H2O + Glutaminyl-Histidyl-Lysine -> glutamine + histidine + lysine | cytosol | - | - | - Closed in the default model.
Metabolism (Formation/Degradation) of GlnLysLys | 2 H2O + Glutaminyl-Lysyl-Lysine -> glutamine + 2 lysine | cytosol | - | - | - Closed in the default model.
Metabolism (Formation/Degradation) of GlnLysTrp | 2 H2O + Glutaminyl-Lysyl-Tryptophan -> glutamine + lysine + tryptophan | cytosol | - | - | - Closed in the default model.
Metabolism (Formation/Degradation) of GlnProGlu | 2 H2O + Glutaminyl-Prolyl-Glutamate -> glutamate + glutamine + proline | cytosol | - | - | - Closed in the default model.
Metabolism (Formation/Degradation) of GlnTrpGlu | 2 H2O + Glutaminyl-Tryptophanyl-Glutamate -> glutamate + glutamine + tryptophan | cytosol | - | - | - Closed in the default model.
Metabolism (Formation/Degradation) of GlntyrLeu | 2 H2O + Glutaminyl-Tyrosyl-Leucine -> glutamine + leucine + tyrosine | cytosol | - | - | - Closed in the default model.
Metabolism (Formation/Degradation) of GluArgLeu | 2 H2O + Glutaminyl-Arginyl-Leucine -> arginine + glutamate + leucine | cytosol | - | - | - Closed in the default model.
Metabolism (Formation/Degradation) of GluAsnLeu | 2 H2O + Glutaminyl-Asparaginyl-Leucine -> asparagine + glutamate + leucine | cytosol | - | - | - Closed in the default model.
Metabolism (Formation/Degradation) of GluGlu | H2O + Glutamyl-Glutamate -> 2 glutamate | cytosol | - | - | - Closed in the default model.
Metabolism (Formation/Degradation) of GluIleLys | 2 H2O + Glutamyl-Isoleucyl-Lysine -> glutamate + isoleucine + lysine | cytosol | - | - | - Closed in the default model.
Metabolism (Formation/Degradation) of GluLeu | H2O + Glutamyl-Leucine -> glutamate + leucine | cytosol | - | - | - Closed in the default model.
Metabolism (Formation/Degradation) of GluMet | H2O + Glutamyl-Methionine -> glutamate + methionine | cytosol | - | - | - Closed in the default model.
Metabolism (Formation/Degradation) of GluMetHis | 2 H2O + Glutamyl-Methioninyl-Histidine -> glutamate + histidine + methionine | cytosol | - | - | - Closed in the default model.
Metabolism (Formation/Degradation) of GluThr | H2O + Glutamyl-Threonine -> glutamate + threonine | cytosol | - | - | - Closed in the default model.
Metabolism (Formation/Degradation) of GluThrLys | 2 H2O + Glutamyl-Threonyl-Lysine -> glutamate + lysine + threonine | cytosol | - | - | - Closed in the default model.
Metabolism (Formation/Degradation) of GluTrpAla | 2 H2O + Glutamyl-Tryptophanyl-Alanine -> alanine + glutamate + tryptophan | cytosol | - | - | - Closed in the default model.
Metabolism (Formation/Degradation) of GlyHisAsn | 2 H2O + Glycyl-Histidyl-Asparagine -> asparagine + glycine + histidine | cytosol | - | - | - Closed in the default model.
Metabolism (Formation/Degradation) of GlyHisLys | 2 H2O + Glycyl-Histidyl-Lysine -> glycine + histidine + lysine | cytosol | - | - | - Closed in the default model.
Metabolism (Formation/Degradation) of GlyLysCys | 2 H2O + Glycyl-Lysyl-Cysteine -> cysteine + glycine + lysine | cytosol | - | - | - Closed in the default model.
Metabolism (Formation/Degradation) of GlyLysPhe | 2 H2O + Glycyl-Lysyl-Phenylalanine -> glycine + lysine + phenylalanine | cytosol | - | - | - Closed in the default model.
Metabolism (Formation/Degradation) of GlytyrLys | 2 H2O + Glycyl-Tyrosyl-Lysine -> glycine + lysine + tyrosine | cytosol | - | - | - Closed in the default model.
Metabolism (Formation/Degradation) of GlyValHis | 2 H2O + Glycyl-Valyl-Histidine -> glycine + histidine + valine | cytosol | - | - | - Closed in the default model.
Metabolism (Formation/Degradation) of HisArgCys | 2 H2O + Histidyl-Arginyl-Cysteine -> arginine + cysteine + histidine | cytosol | - | - | - Closed in the default model.
Metabolism (Formation/Degradation) of HisArgSer | 2 H2O + Histidyl-Arginyl-Serine -> arginine + histidine + serine | cytosol | - | - | - Closed in the default model.
Metabolism (Formation/Degradation) of HisAsp | H2O + Histidyl-Aspartate -> aspartate + histidine | cytosol | - | - | - Closed in the default model.
Metabolism (Formation/Degradation) of HisCysCys | 2 H2O + Histidyl-Cystyl-Cysteine -> 2 cysteine + histidine | cytosol | - | - | - Closed in the default model.
Metabolism (Formation/Degradation) of HisGlnAla | 2 H2O + Histidyl-Glutaminyl-Alanine -> alanine + glutamine + histidine | cytosol | - | - | - Closed in the default model.
Metabolism (Formation/Degradation) of HisGlu | H2O + Histidyl-Glutamate -> glutamate + histidine | cytosol | - | - | - Closed in the default model.
Metabolism (Formation/Degradation) of HisGluGln | 2 H2O + Histidyl-Glutamyl-Glutamine -> glutamate + glutamine + histidine | cytosol | - | - | - Closed in the default model.
Metabolism (Formation/Degradation) of HisGlyLys | 2 H2O + Histidyl-Lysyl-Lysine -> glycine + histidine + lysine | cytosol | - | - | - Closed in the default model.
Metabolism (Formation/Degradation) of HisHisLys | 2 H2O + Histidyl-Histidyl-Lysine -> 2 histidine + lysine | cytosol | - | - | - Closed in the default model.
Metabolism (Formation/Degradation) of HisLysAla | 2 H2O + Histidyl-Lysyl-Alanine -> alanine + histidine + lysine | cytosol | - | - | - Closed in the default model.
Metabolism (Formation/Degradation) of HisLysGlu | 2 H2O + Histidyl-Lysyl-Glutamate -> glutamate + histidine + lysine | cytosol | - | - | - Closed in the default model.
Metabolism (Formation/Degradation) of HisLysIle | 2 H2O + Histidyl-Lysyl-Isoleucine -> histidine + isoleucine + lysine | cytosol | - | - | - Closed in the default model.
Metabolism (Formation/Degradation) of HisLysThr | 2 H2O + Histidyl-Lysyl-Threonine -> histidine + lysine + threonine | cytosol | - | - | - Closed in the default model.
Metabolism (Formation/Degradation) of HisLysVal | 2 H2O + Histidyl-Lysyl-Valine -> histidine + lysine + valine | cytosol | - | - | - Closed in the default model.
Metabolism (Formation/Degradation) of HisMet | H2O + Histidyl-Methionine -> histidine + methionine | cytosol | - | - | - Closed in the default model.
Metabolism (Formation/Degradation) of HisMetGln | 2 H2O + Histidyl-Methionyl-Glutamine -> glutamine + histidine + methionine | cytosol | - | - | - Closed in the default model.
Metabolism (Formation/Degradation) of HisPheArg | 2 H2O + Histidyl-Phenylalanyl-Arginine -> arginine + histidine + phenylalanine | cytosol | - | - | - Closed in the default model.
Metabolism (Formation/Degradation) of HisProLys | 2 H2O + Histidyl-Prolyl-Lysine -> histidine + lysine + proline | cytosol | - | - | - Closed in the default model.
Metabolism (Formation/Degradation) of HisTrpHis | 2 H2O + Histidyl-Tryptophanyl-Histidine -> 2 histidine + tryptophan | cytosol | - | - | - Closed in the default model.
Metabolism (Formation/Degradation) of IleArgIle | 2 H2O + Isoleucyl-Arginyl-Isoleucine -> arginine + 2 isoleucine | cytosol | - | - | - Closed in the default model.
Metabolism (Formation/Degradation) of IleAsnHis | 2 H2O + Isoleucyl-Asparaginyl-Histidine -> asparagine + histidine + isoleucine | cytosol | - | - | - Closed in the default model.
Metabolism (Formation/Degradation) of IleAsp | H2O + Isolecyl-Aspartate -> aspartate + isoleucine | cytosol | - | - | - Closed in the default model.
Metabolism (Formation/Degradation) of IleGlnGlu | 2 H2O + Isolecyl-Glutaminyl-Glutamate -> glutamate + glutamine + isoleucine | cytosol | - | - | - Closed in the default model.
Metabolism (Formation/Degradation) of IleGlyArg | 2 H2O + Isolecyl-Glycyl-Arginine -> arginine + glycine + isoleucine | cytosol | - | - | - Closed in the default model.
Metabolism (Formation/Degradation) of IleProLys | 2 H2O + Isolecyl-Prolyl-Lysine -> isoleucine + lysine + proline | cytosol | - | - | - Closed in the default model.
Metabolism (Formation/Degradation) of IleSerArg | 2 H2O + Isolecyl-Seryl-Arginine -> arginine + isoleucine + serine | cytosol | - | - | - Closed in the default model.
Metabolism (Formation/Degradation) of IleTrptyr | 2 H2O + Isolecyl-Tryptophanyl-Tyrosine -> isoleucine + tryptophan + tyrosine | cytosol | - | - | - Closed in the default model.
Metabolism (Formation/Degradation) of LeuAlaArg | 2 H2O + Leucyl-Alanyl-Arginine -> alanine + arginine + leucine | cytosol | - | - | - Closed in the default model.
Metabolism (Formation/Degradation) of LeuAsnAsp | 2 H2O + Leucyl-Asparaginyl-Aspartate -> asparagine + aspartate + leucine | cytosol | - | - | - Closed in the default model.
Metabolism (Formation/Degradation) of LeuAspLys | 2 H2O + Leucyl-Aspartyl-Lysine -> aspartate + leucine + lysine | cytosol | - | - | - Closed in the default model.
Metabolism (Formation/Degradation) of LeuLeuTrp | 2 H2O + Leucyl-Leucyl-Tryptophan -> 2 leucine + tryptophan | cytosol | - | - | - Closed in the default model.
Metabolism (Formation/Degradation) of LeuPro | H2O + Leucyl-Proline -> leucine + proline | cytosol | - | - | - Closed in the default model.
Metabolism (Formation/Degradation) of LeuProArg | 2 H2O + Leucyl-Prolyl-Arginine -> arginine + leucine + proline | cytosol | - | - | - Closed in the default model.
Metabolism (Formation/Degradation) of LeuSerTrp | 2 H2O + Leucyl-Seryl-Tryptophan -> leucine + serine + tryptophan | cytosol | - | - | - Closed in the default model.
Metabolism (Formation/Degradation) of LeuTrp | H2O + Leucyl-Tryptophan -> leucine + tryptophan | cytosol | - | - | - Closed in the default model.
Metabolism (Formation/Degradation) of LeuTrpArg | 2 H2O + Leucyl-Tryptophanyl-Arginine -> arginine + leucine + tryptophan | cytosol | - | - | - Closed in the default model.
Metabolism (Formation/Degradation) of Leutyrtyr | 2 H2O + Leucyl-Tyrosyl-Tyrosine -> leucine + 2 tyrosine | cytosol | - | - | - Closed in the default model.
Metabolism (Formation/Degradation) of LeuVal | H2O + Leucyl-Valine -> leucine + valine | cytosol | - | - | - Closed in the default model.
Metabolism (Formation/Degradation) of LysArgLeu | H+ + 2 H2O + Lysyl-Arginyl-Leucine -> arginine + leucine + lysine | cytosol | - | - | - Closed in the default model.